MODELID_3307911_with_groups (cnapy-org/metabolic-pathway-maps): Methionine Metabolism
Organism: Escherichia coli str. K-12 substr. MG1655
14 reactions and 14 genes.
The model file names no subsystems; reactions are grouped by the subsystem or pathway that their identifiers have in BiGG, VMH, KEGG or MetaCyc, so a group may be only a fragment of its pathway.

1. homoserine O-succinyltransferase, EC 2.3.1.46
   Succinyl-CoA + L-Homoserine -> Coenzyme A + O-Succinyl-L-homoserine  (cytosol)
   Genes: metA

2. O-succinylhomoserine lyase (L-cysteine), EC 2.5.1.48
   O-Succinyl-L-homoserine + L-Cysteine -> L-Cystathionine + H+ + Succinate  (cytosol)
   Genes: metB

3. cystathionine b-lyase, EC 4.4.1.8
   L-Cystathionine + H2O -> Pyruvate + L-Homocysteine + Ammonium  (cytosol)
   Genes: malY or metC

4. homocysteine S-methyltransferase, EC 2.1.1, 2.1.1.10
   L-Homocysteine + S-Adenosyl-L-methionine -> H+ + L-Methionine + S-Adenosyl-L-homocysteine  (cytosol)
   Genes: mmuM

5. S-adenosylhomocysteine nucleosidase, EC 3.2.2.9
   H2O + S-Adenosyl-L-homocysteine -> Adenine + S-Ribosyl-L-homocysteine  (cytosol)
   Genes: mtn

6. S-ribosylhomocysteine cleavage enzyme, EC 4.4.1.21
   S-Ribosyl-L-homocysteine -> 4,5-dihydroxy-2,3-pentanedione + L-Homocysteine  (cytosol)
   Genes: luxS

7. _4,5-dihydroxy-2,3-pentanedione cyclization (spontaneous)
   4,5-dihydroxy-2,3-pentanedione -> H2O + 4-hydroxy-5-methyl-3(2H)-furanone  (cytosol)
   Genes: none (spontaneous)

8. methionine synthase, EC 2.1.1.13
   5-Methyltetrahydrofolate + L-Homocysteine -> H+ + L-Methionine + 5,6,7,8-Tetrahydrofolate  (cytosol)
   Genes: metH or metE

9. methionine adenosyltransferase, EC 2.5.1.6
   ATP + H2O + L-Methionine -> Diphosphate + Phosphate + S-Adenosyl-L-methionine  (cytosol)
   Genes: metK

10. methionine oxidation 2 (spontaneous)
   L-Methionine + Hydrogen peroxide -> H2O + L-methionine-R-sulfoxide  (cytosol)
   Genes: none (spontaneous)

11. L-methionine-R-sulfoxide reductase, EC 1.8.4.14
   Reduced thioredoxin + L-methionine-R-sulfoxide -> H2O + Oxidized thioredoxin + L-Methionine  (cytosol)
   Genes: (trxC and msrB) or (trxA and msrB)

12. methionine oxidation (spontaneous)
   L-Methionine + Hydrogen peroxide -> H2O + L-Methionine Sulfoxide  (cytosol)
   Genes: none (spontaneous)

13. L-methionine-S-oxide reductase, EC 1.8.4.13, 1.8.4.14
   Reduced thioredoxin + L-Methionine Sulfoxide -> H2O + Oxidized thioredoxin + L-Methionine  (cytosol)
   Genes: (trxC and msrA) or (trxA and msrA)

14. Homocysteine Methyltransferase, EC 2.1.1.10
   S-Methyl-L-methionine + L-Homocysteine -> H+ + 2 L-Methionine  (cytosol)
   Genes: mmuM